One subsystem of filtered-Reactions.tbl (DriesClose/Validation-PaRMMoSaHN), a genome-scale metabolic model of an organism or community that the file does not name: 4 reactions and 3 genes.

1. Ethanol:NADP+ oxidoreductase, EC 1.1.1.2
   NADP + Ethanol <=> H+ + NADPH + Acetaldehyde  (cytosol)
   Genes: BCPNCO_16855 or BCPNCO_16860 or BCPNCO_17335
   KEGG R00746; MetaNetX MNXR95726

2. Glycerol:NADP+ oxidoreductase, EC 1.1.1.2
   NADP + Glycerol <=> H+ + NADPH + D-Glyceraldehyde  (cytosol)
   Genes: BCPNCO_16855 or BCPNCO_16860 or BCPNCO_17335
   KEGG R01041; MetaNetX MNXR95711

3. indole-3-ethanol:NADP+ oxidoreductase, EC 1.1.1.2
   NADP + Tryptophol <=> H+ + NADPH + Indoleacetaldehyde  (cytosol)
   Genes: BCPNCO_16855 or BCPNCO_16860 or BCPNCO_17335
   KEGG R02680; MetaNetX MNXR107662

4. 6-Hydroxyhexanoate:NADP+ oxidoreductase, EC 1.1.1.2
   NADP + 6-Hydroxyhexanoate <=> H+ + NADPH + 6-Oxohexanoate  (cytosol)
   Genes: BCPNCO_16855 or BCPNCO_16860 or BCPNCO_17335
   KEGG R05231; MetaNetX MNXR109407

Subsystem: detoxification of reactive carbonyls in chloroplasts